One subsystem of Path2Models BMID000000140562, a genome-scale metabolic model of Geobacter sulfurreducens (strain ATCC 51573 / DSM 12127 / PCA): 35 reactions and 44 genes.
The model assigns no subsystems; reactions are grouped by the KEGG pathway of their KEGG reaction, so a group may be only a fragment of its pathway. Arrows are two-way because the pipeline did not curate directions.

1. GDP-L-fucose:NADP+ 4-oxidoreductase (3,5-epimerizing), EC 1.1.1.271
   H(+) + GDP-4-dehydro-6-deoxy-alpha-D-mannose(2-) + NADPH ⇌ GDP-beta-L-fucose(2-) + NADP(+)  (intracellular)
   Genes: GSU0627 or MetaCyc_GH27_631_MONOMER
   KEGG R05692

2. UDP-N-acetylmuramate:NADP+ oxidoreductase, EC 1.1.1.158
   H(+) + UDP-N-acetyl-3-O-(1-carboxylatovinyl)-alpha-D-glucosamine + NADPH ⇌ NADP(+) + UDP-N-acetyl-alpha-D-muramate  (intracellular)
   Genes: GSU3067 or MetaCyc_GH27_3106_MONOMER
   KEGG R03192

3. UDP-N-acetylmuramate:NADP+ oxidoreductase, EC 1.1.1.158
   H(+) + NADH(2-) + UDP-N-acetyl-3-O-(1-carboxylatovinyl)-alpha-D-glucosamine ⇌ UDP-N-acetyl-alpha-D-muramate + NAD(+)  (intracellular)
   Genes: GSU3067
   KEGG R03191

4. UDP-glucose:NAD+ 6-oxidoreductase, EC 1.1.1.22
   H2O + UDP-D-glucose(2-) + 2 NAD(+) ⇌ 3 H(+) + 2 NADH(2-) + UDP-alpha-D-glucuronate(3-)  (intracellular)
   Genes: GSU1816 or MetaCyc_GH27_1972_MONOMER or MetaCyc_GH27_1843_MONOMER
   KEGG R00286

5. UDP-N-acetyl-D-mannosamine:NAD+ 1-oxidoreductase, EC 1.1.1.336
   H2O + 2 NAD(+) + UDP-N-acetyl-alpha-D-mannosamine ⇌ 3 H(+) + 2 NADH(2-) + UDP-N-acetyl-alpha-D-mannosaminouronate  (intracellular)
   Genes: GSU1854
   KEGG R03317

6. R06894, EC 1.1.1.-
   H2O + 2 NAD(+) + UDP-N-acetyl-alpha-D-galactosamine ⇌ 2 H(+) + H(+) + 2 NADH(2-) + UDP-N-2-acetamido-2-deoxy-alpha-D-glucuronate  (intracellular)
   Genes: GSU1942
   KEGG R06894

7. GDP-D-mannose:NAD+ 6-oxidoreductase, EC 1.1.1.132
   H2O + 2 NAD(+) + GDP-alpha-D-mannose ⇌ 3 H(+) + 2 NADH(2-) + GDP-D-mannuronate  (intracellular)
   Genes: MetaCyc_GH27_1972_MONOMER
   KEGG R00880

8. UDP-glucuronate 4-epimerase, EC 5.1.3.6
   UDP-alpha-D-galacturonate ⇌ UDP-alpha-D-glucuronate(3-)  (intracellular)
   Genes: GSU2241
   KEGG R01385

9. GDP-mannose 4,6-hydro-lyase (GDP-4-dehydro-6-deoxy-D-mannose-forming), EC 4.2.1.47
   H2O + GDP-4-dehydro-6-deoxy-alpha-D-mannose(2-) ⇌ GDP-alpha-D-mannose  (intracellular)
   Genes: GSU0626 or MetaCyc_GH27_630_MONOMER
   KEGG R00888

10. GTP:alpha-D-mannose-1-phosphate guanylyltransferase, EC 2.7.7.13
   H(+) + GTP + alpha-D-mannose 1-phosphate(2-) ⇌ diphosphate(3-) + GDP-alpha-D-mannose  (intracellular)
   Genes: GSU1202 or GSU3254 or MetaCyc_GH27_1213_MONOMER
   KEGG R00885

11. GDP:D-mannose-1-phosphate guanylyltransferase, EC 2.7.7.22
   H(+) + GDP-alpha-D-mannose + phosphate ⇌ H(+) + GDP(2-) + alpha-D-mannose 1-phosphate(2-)  (intracellular)
   Genes: GSU1202 or GSU3254 or MetaCyc_GH27_1213_MONOMER
   KEGG R00883

12. D-mannose 6-phosphate 1,6-phosphomutase, EC 5.4.2.8
   alpha-D-mannose 1-phosphate(2-) ⇌ D-mannopyranose 6-phosphate(2-)  (intracellular)
   Genes: GSU3254 or MetaCyc_GH27_2043_MONOMER or MetaCyc_GH27_3046_MONOMER or MetaCyc_GH27_3293_MONOMER
   KEGG R01818

13. Protein-N(pai)-phosphohistidine:sugar N(pai)-phosphotransferase, EC 2.7.1.69
   2 H(+) + D-mannopyranose 6-phosphate(2-) + Protein histidine ⇌ D-mannopyranose + Protein N(pi)-phospho-L-histidine  (intracellular)
   Genes: GSU1883
   KEGG R02630

14. ATP:D-mannose 6-phosphotransferase, EC 2.7.1.1, 2.7.1.7
   H(+) + D-mannopyranose 6-phosphate(2-) + ADP ⇌ D-mannopyranose + ATP  (intracellular)
   Genes: GSU1883
   KEGG R01326

15. D-mannose-6-phosphate aldose-ketose-isomerase, EC 5.3.1.8
   beta-D-fructofuranose 6-phosphate(2-) ⇌ D-mannopyranose 6-phosphate(2-)  (intracellular)
   Genes: GSU2364 or MetaCyc_GH27_2397_MONOMER
   KEGG R00772, R01819

16. UTP:alpha-D-glucose-1-phosphate uridylyltransferase, EC 2.7.7.9
   H(+) + diphosphate(3-) + UDP-D-glucose(2-) ⇌ H(+) + UTP (3-) + alpha-D-glucose 1-phosphate(2-)  (intracellular)
   Genes: GSU0859 or MetaCyc_GH27_869_MONOMER
   KEGG R00289

17. UDP-glucose:alpha-D-galactose-1-phosphate uridylyltransferase, EC 2.7.7.12
   alpha-D-galactose 1-phosphate(2-) + UDP-D-glucose(2-) ⇌ alpha-D-glucose 1-phosphate(2-) + UDP-alpha-D-galactose  (intracellular)
   Genes: GSU3256
   KEGG R00955

18. alpha-D-Glucose 1-phosphate 1,6-phosphomutase, EC 5.4.2.10, 5.4.2.2, 5.4.2.5, 5.4.2.6, 5.4.2.8
   alpha-D-glucose 6-phosphate(2-) ⇌ alpha-D-glucose 1-phosphate(2-)  (intracellular)
   Genes: MetaCyc_GH27_2043_MONOMER or MetaCyc_GH27_3046_MONOMER or MetaCyc_GH27_3293_MONOMER
   KEGG R00959

19. UDP-glucose 4-epimerase, EC 5.1.3.2
   UDP-D-glucose(2-) ⇌ UDP-alpha-D-galactose  (intracellular)
   Genes: GSU2240 or MetaCyc_GH27_2272_MONOMER
   KEGG R00291

20. UTP:alpha-D-galactose-1-phosphate uridylyltransferase, EC 2.7.7.10
   H(+) + diphosphate(3-) + UDP-alpha-D-galactose ⇌ H(+) + UTP (3-) + alpha-D-galactose 1-phosphate(2-)  (intracellular)
   Genes: GSU3256 or MetaCyc_GH27_3295_MONOMER
   KEGG R00502

21. UTP:N-acetyl-alpha-D-glucosamine-1-phosphate uridylyltransferase, EC 2.7.7.23
   H(+) + diphosphate(3-) + UDP-N-acetyl-alpha-D-glucosamine(2-) ⇌ H(+) + UTP (3-) + N-acetyl-alpha-D-glucosamine 1-phosphate(2-)  (intracellular)
   Genes: GSU0271 or MetaCyc_GH27_275_MONOMER
   KEGG R00416

22. Acetyl-CoA:D-glucosamine-1-phosphate N-acetyltransferase, EC 2.3.1.157
   H(+) + CoA + N-acetyl-alpha-D-glucosamine 1-phosphate(2-) ⇌ acetyl-CoA(4-) + alpha-D-glucosamine 1-phosphate(1-)  (intracellular)
   Genes: GSU0271
   KEGG R05332

23. D-Glucosamine 1-phosphate 1,6-phosphomutase, EC 5.4.2.10, 5.4.2.2
   alpha-D-glucosamine 1-phosphate(1-) ⇌ 2-ammonio-2-deoxy-D-glucopyranose 6-phosphate(1-)  (intracellular)
   Genes: GSU1805 or MetaCyc_GH27_1830_MONOMER
   KEGG R02060

24. L-glutamine:D-fructose-6-phosphate isomerase (deaminating), EC 2.6.1.16
   L-glutamine zwitterion + beta-D-fructofuranose 6-phosphate(2-) ⇌ 2-ammonio-2-deoxy-D-glucopyranose 6-phosphate(1-) + L-glutamate  (intracellular)
   Genes: GSU0270 or MetaCyc_GH27_274_MONOMER
   KEGG R00768

25. D-glucosamine-6-phosphate aminohydrolase (ketol isomerizing), EC 3.5.99.6
   H2O + 2-ammonio-2-deoxy-D-glucopyranose 6-phosphate(1-) ⇌ NH4(+) + beta-D-fructofuranose 6-phosphate(2-)  (intracellular)
   Genes: GSU0270
   KEGG R00765

26. alpha-D-Glucose 6-phosphate ketol-isomerase, EC 5.3.1.9
   beta-D-fructofuranose 6-phosphate(2-) ⇌ alpha-D-glucose 6-phosphate(2-)  (intracellular)
   Genes: GSU1311 or MetaCyc_GH27_1320_MONOMER
   KEGG R02740

27. ATP:alpha-D-glucose 6-phosphotransferase, EC 2.7.1.1, 2.7.1.2
   H(+) + alpha-D-glucose 6-phosphate(2-) + ADP ⇌ ATP + alpha-D-glucose  (intracellular)
   Genes: GSU1702
   KEGG R01786

28. Polyphosphate:D-glucose 6-phosphotransferase, EC 2.7.1.63
   an oligophosphate + alpha-D-glucose ⇌ an oligophosphate + alpha-D-glucose 6-phosphate(2-)  (intracellular)
   Genes: GSU1702
   KEGG R02189

29. CTP:N-acetylneuraminate cytidylyltransferase, EC 2.7.7.43
   H(+) + diphosphate(3-) + CMP-N-acetyl-beta-neuraminate ⇌ N-acetylneuraminate + CTP(3-)  (intracellular)
   Genes: GSU1972
   KEGG R01117

30. phosphoenolpyruvate:N-acetyl-D-mannosamine C-(1-carboxyvinyl)transferase (phosphate-hydrolysing, 2-carboxy-2-oxoethyl-forming), EC 2.5.1.56, 4.1.3.19
   H2O + N-acetyl-alpha-D-mannosamine + phosphoenolpyruvate ⇌ N-acetylneuraminate + phosphate  (intracellular)
   Genes: GSU1970
   KEGG R01804

31. CTP:N-glycoloylneuraminate cytidylyltransferase, EC 2.7.7.43
   H(+) + diphosphate(3-) + CMP-N-glycoloyl-beta-neuraminate(2-) ⇌ N-glycoloylneuraminate + CTP(3-)  (intracellular)
   Genes: GSU1972
   KEGG R04215

32. UDP-N-acetyl-D-glucosamine 2-epimerase, EC 3.2.1.-, 3.2.1.183, 5.1.3.14
   H2O + UDP-N-acetyl-alpha-D-glucosamine(2-) ⇌ H(+) + UDP + N-acetyl-alpha-D-mannosamine  (intracellular)
   Genes: GSU2243 or GSU2245
   KEGG R00414

33. UDP-N-acetyl-D-glucosamine 2-epimerase, EC 5.1.3.14
   UDP-N-acetyl-alpha-D-glucosamine(2-) ⇌ UDP-N-acetyl-alpha-D-mannosamine  (intracellular)
   Genes: GSU2243 or GSU2245 or MetaCyc_GH27_2275_MONOMER or MetaCyc_GH27_2277_MONOMER
   KEGG R00420

34. Phosphoenolpyruvate:UDP-N-acetyl-D-glucosamine 1-carboxyvinyl-transferase, EC 2.5.1.7
   UDP-N-acetyl-alpha-D-glucosamine(2-) + phosphoenolpyruvate ⇌ UDP-N-acetyl-3-O-(1-carboxylatovinyl)-alpha-D-glucosamine + phosphate  (intracellular)
   Genes: GSU3102 or MetaCyc_GH27_3143_MONOMER
   KEGG R00660

35. phosphoenolpyruvate:N-acetyl-D-mannosamine-6-phosphate C-(1-carboxyvinyl)transferase (phosphate-hydrolysing, 2-carboxy-2-oxoethyl-forming), EC 2.5.1.56, 2.5.1.57
   N-acetyl-D-mannosamine-6-phosphate + H2O + phosphoenolpyruvate ⇌ N-acetylneuraminate-9-phosphate + phosphate  (intracellular)
   Genes: GSU1970
   KEGG R04435

Subsystem: Amino sugar and nucleotide sugar metabolism